Nitrobacter winogradskyi Nb-255 SEED model (ModelSEED/ProjectNotebooks): Glycolysis and Gluconeogenesis
Organism: Nitrobacter winogradskyi
6 reactions and 6 genes.

1. 2-Phospho-D-glycerate 2,3-phosphomutase, EC 5.4.2.1
   2-Phospho-D-glycerate <-> 3-Phosphoglycerate  (cytosol)
   Genes: peg.672

2. ATP:3-phospho-D-glycerate 1-phosphotransferase, EC 2.7.2.3
   ATP + H+ + 3-Phosphoglycerate <-> ADP + 1,3-Bisphospho-D-glycerate  (cytosol)
   Genes: peg.2816

3. D-Glyceraldehyde-3-phosphate:NAD+ oxidoreductase(phosphorylating), EC 1.2.1.12
   NAD + Phosphate + Glyceraldehyde3-phosphate <-> NADH + 1,3-Bisphospho-D-glycerate  (cytosol)
   Genes: peg.2815

4. D-Glyceraldehyde-3-phosphate:NADP+ oxidoreductase(phosphorylating), EC 1.2.1.12
   NADPH + 1,3-Bisphospho-D-glycerate -> NADP + Phosphate + Glyceraldehyde3-phosphate  (cytosol)
   Genes: peg.2815

5. 2-Phospho-D-glycerate hydro-lyase, EC 4.2.1.11
   2-Phospho-D-glycerate <-> H2O + Phosphoenolpyruvate  (cytosol)
   Genes: peg.1881

6. D-Fructose-1,6-bisphosphate 1-phosphohydrolase, EC 3.1.3.11
   H2O + D-fructose-1,6-bisphosphate -> Phosphate + H+ + D-fructose-6-phosphate  (cytosol)
   Genes: (peg.1206) or (peg.2297)

Genes: peg.2815, peg.672, peg.1881, peg.2816, peg.1206, peg.2297